One subsystem of 1263761.3 (emmamglass/PATHGENN), a genome-scale metabolic model of Mycoplasmoides pneumoniae 39443: 3 reactions and 6 genes.
The model file names no subsystems; reactions are grouped by the subsystem or pathway that their identifiers have in BiGG, VMH, KEGG or MetaCyc, so a group may be only a fragment of its pathway.
Gene identifiers with a prefix, such as alus:STSP2_01044, appear to be sequence matches in KEGG and can belong to other species.

reaction | equation | compartment | EC | gene rule | PMID
ATP:selenate adenylyltransferase | Selenate + ATP <=> PPi + Adenylylselenate | cytosol | 2.7.7.4 | alus:STSP2_01044 or noa:BKM31_10935 or ppse:BN5_3491 or bsym:CIT39_26695 | -
Hydrogen selenide:NADP+ oxidoreductase | Selenite + 3 NADPH + 4 H+ <=> Selenide + 3 H2O + 3 NADP | cytosol | 1.8.1.-, 1.8.1.9 | mkn:MKAN_27165 or mpm:MPNA2400 | -
methaneselenol:NADP+ oxidoreductase | Methylselenic acid + 2 NADPH + 3 H+ <=> Methaneselenol + 2 H2O + 2 NADP | cytosol | 1.8.1.9 | mkn:MKAN_27165 or mpm:MPNA2400 | -

Genes: alus:STSP2_01044, noa:BKM31_10935, ppse:BN5_3491, bsym:CIT39_26695, mkn:MKAN_27165, mpm:MPNA2400

Subsystem: Selenocompound metabolism